Pathway: Fatty acid metabolism - Lutimonas zeaxanthinifaciens
KEGG pathway luy01212
Organism: Lutimonas zeaxanthinifaciens (Prokaryotes > Bacteria > Bacteroidota > Lutimonas)
Genes are placed on KEGG's reference pathway by orthology. The organism may not use every step.
Class: Pathway map

Fatty acid biosynthesis, elongation (module M00083, complete in this genome):
1) Acetyl-[acyl-carrier protein] + Malonyl-[acyl-carrier protein] => Acetoacetyl-[acp]. Acetyl-[acyl-carrier protein] + Malonyl-[acyl-carrier protein] <=> Acetoacetyl-[acp] + CO2 + Acyl-carrier protein (R04355, EC 2.3.1.179, 2.3.1.41). Catalysed by 3-oxoacyl-[acyl-carrier-protein] synthase I: QZH61_09925; 3-oxoacyl-[acyl-carrier-protein] synthase II: fabF (QZH61_14680).
2) Acetoacetyl-[acp] => (3R)-3-Hydroxybutanoyl-[acyl-carrier protein]. (3R)-3-Hydroxybutanoyl-[acyl-carrier protein] + NADP+ <=> Acetoacetyl-[acp] + NADPH + H+ (R04533, EC 1.1.1.100). Catalysed by 3-oxoacyl-[acyl-carrier protein] reductase: QZH61_02240, QZH61_08395, fabG (QZH61_08675).
3) (3R)-3-Hydroxybutanoyl-[acyl-carrier protein] => But-2-enoyl-[acyl-carrier protein]. (3R)-3-Hydroxybutanoyl-[acyl-carrier protein] <=> But-2-enoyl-[acyl-carrier protein] + H2O (R04428, EC 4.2.1.59). Catalysed by 3-hydroxyacyl-[acyl-carrier-protein] dehydratase: QZH61_09930; UDP-3-O-[3-hydroxymyristoyl] N-acetylglucosamine deacetylase / 3-hydroxyacyl-[acyl-carrier-protein] dehydratase: QZH61_08705.
4) But-2-enoyl-[acyl-carrier protein] => Butyryl-[acp]. Butyryl-[acp] + NAD+ <=> But-2-enoyl-[acyl-carrier protein] + NADH + H+ (R04429, EC 1.3.1.9). Catalysed by enoyl-[acyl-carrier protein] reductase I: QZH61_09765; enoyl-[acyl-carrier protein] reductase II: QZH61_09425. Alternatively: Butyryl-[acp] + NADP+ <=> But-2-enoyl-[acyl-carrier protein] + NADPH + H+ (R04430, EC 1.3.1.10). Catalysed by enoyl-[acyl-carrier protein] reductase I: QZH61_09765.
5) Butyryl-[acp] + Malonyl-[acyl-carrier protein] => 3-Oxohexanoyl-[acp]. Butyryl-[acp] + Malonyl-[acyl-carrier protein] <=> 3-Oxohexanoyl-[acp] + CO2 + Acyl-carrier protein (R04952, EC 2.3.1.179, 2.3.1.41). Catalysed by 3-oxoacyl-[acyl-carrier-protein] synthase I: QZH61_09925; 3-oxoacyl-[acyl-carrier-protein] synthase II: fabF.
6) 3-Oxohexanoyl-[acp] => (3R)-3-Hydroxyhexanoyl-[acyl-carrier protein]. (3R)-3-Hydroxyhexanoyl-[acyl-carrier protein] + NADP+ <=> 3-Oxohexanoyl-[acp] + NADPH + H+ (R04953, EC 1.1.1.100). Catalysed by 3-oxoacyl-[acyl-carrier protein] reductase: QZH61_02240, QZH61_08395, fabG.
7) (3R)-3-Hydroxyhexanoyl-[acyl-carrier protein] => trans-Hex-2-enoyl-[acp]. (3R)-3-Hydroxyhexanoyl-[acyl-carrier protein] <=> trans-Hex-2-enoyl-[acp] + H2O (R04954, EC 4.2.1.59). Catalysed by 3-hydroxyacyl-[acyl-carrier-protein] dehydratase: QZH61_09930; UDP-3-O-[3-hydroxymyristoyl] N-acetylglucosamine deacetylase / 3-hydroxyacyl-[acyl-carrier-protein] dehydratase: QZH61_08705.
8) trans-Hex-2-enoyl-[acp] => Hexanoyl-[acp]. Hexanoyl-[acp] + NAD+ <=> trans-Hex-2-enoyl-[acp] + NADH + H+ (R04955, EC 1.3.1.9). Catalysed by enoyl-[acyl-carrier protein] reductase I: QZH61_09765; enoyl-[acyl-carrier protein] reductase II: QZH61_09425. Alternatively: Hexanoyl-[acp] + NADP+ <=> trans-Hex-2-enoyl-[acp] + NADPH + H+ (R04956, EC 1.3.1.10). Catalysed by enoyl-[acyl-carrier protein] reductase I: QZH61_09765.
9) Hexanoyl-[acp] + Malonyl-[acyl-carrier protein] => 3-Oxooctanoyl-[acp]. Hexanoyl-[acp] + Malonyl-[acyl-carrier protein] <=> 3-Oxooctanoyl-[acp] + CO2 + Acyl-carrier protein (R04957, EC 2.3.1.179, 2.3.1.41). Catalysed by 3-oxoacyl-[acyl-carrier-protein] synthase I: QZH61_09925; 3-oxoacyl-[acyl-carrier-protein] synthase II: fabF.
10) 3-Oxooctanoyl-[acp] => (3R)-3-Hydroxyoctanoyl-[acyl-carrier protein]. (3R)-3-Hydroxyoctanoyl-[acyl-carrier protein] + NADP+ <=> 3-Oxooctanoyl-[acp] + NADPH + H+ (R04536, EC 1.1.1.100). Catalysed by 3-oxoacyl-[acyl-carrier protein] reductase: QZH61_02240, QZH61_08395, fabG.
11) (3R)-3-Hydroxyoctanoyl-[acyl-carrier protein] => trans-Oct-2-enoyl-[acp]. (3R)-3-Hydroxyoctanoyl-[acyl-carrier protein] <=> trans-Oct-2-enoyl-[acp] + H2O (R04537, EC 4.2.1.59). Catalysed by 3-hydroxyacyl-[acyl-carrier-protein] dehydratase: QZH61_09930; UDP-3-O-[3-hydroxymyristoyl] N-acetylglucosamine deacetylase / 3-hydroxyacyl-[acyl-carrier-protein] dehydratase: QZH61_08705.
12) trans-Oct-2-enoyl-[acp] => Octanoyl-[acp]. Octanoyl-[acp] + NAD+ <=> trans-Oct-2-enoyl-[acp] + NADH + H+ (R04958, EC 1.3.1.9). Catalysed by enoyl-[acyl-carrier protein] reductase I: QZH61_09765; enoyl-[acyl-carrier protein] reductase II: QZH61_09425. Alternatively: Octanoyl-[acp] + NADP+ <=> trans-Oct-2-enoyl-[acp] + NADPH + H+ (R04959, EC 1.3.1.10). Catalysed by enoyl-[acyl-carrier protein] reductase I: QZH61_09765.
13) Octanoyl-[acp] + Malonyl-[acyl-carrier protein] => 3-Oxodecanoyl-[acp]. Octanoyl-[acp] + Malonyl-[acyl-carrier protein] <=> 3-Oxodecanoyl-[acp] + CO2 + Acyl-carrier protein (R04960, EC 2.3.1.179, 2.3.1.41). Catalysed by 3-oxoacyl-[acyl-carrier-protein] synthase I: QZH61_09925; 3-oxoacyl-[acyl-carrier-protein] synthase II: fabF.
14) 3-Oxodecanoyl-[acp] => (3R)-3-Hydroxydecanoyl-[acyl-carrier protein]. (3R)-3-Hydroxydecanoyl-[acyl-carrier protein] + NADP+ <=> 3-Oxodecanoyl-[acp] + NADPH (R04534, EC 1.1.1.100). Catalysed by 3-oxoacyl-[acyl-carrier protein] reductase: QZH61_02240, QZH61_08395, fabG.
15) (3R)-3-Hydroxydecanoyl-[acyl-carrier protein] => trans-Dec-2-enoyl-[acp]. (3R)-3-Hydroxydecanoyl-[acyl-carrier protein] <=> trans-Dec-2-enoyl-[acp] + H2O (R04535, EC 4.2.1.59). Catalysed by 3-hydroxyacyl-[acyl-carrier-protein] dehydratase: QZH61_09930; UDP-3-O-[3-hydroxymyristoyl] N-acetylglucosamine deacetylase / 3-hydroxyacyl-[acyl-carrier-protein] dehydratase: QZH61_08705.
16) trans-Dec-2-enoyl-[acp] => Decanoyl-[acp]. Decanoyl-[acp] + NAD+ <=> trans-Dec-2-enoyl-[acp] + NADH + H+ (R04961, EC 1.3.1.9). Catalysed by enoyl-[acyl-carrier protein] reductase I: QZH61_09765; enoyl-[acyl-carrier protein] reductase II: QZH61_09425. Alternatively: Decanoyl-[acp] + NADP+ <=> trans-Dec-2-enoyl-[acp] + NADPH + H+ (R04962, EC 1.3.1.10). Catalysed by enoyl-[acyl-carrier protein] reductase I: QZH61_09765.
17) Decanoyl-[acp] + Malonyl-[acyl-carrier protein] => 3-Oxododecanoyl-[acp]. Decanoyl-[acp] + Malonyl-[acyl-carrier protein] <=> 3-Oxododecanoyl-[acp] + CO2 + Acyl-carrier protein (R04963, EC 2.3.1.179, 2.3.1.41). Catalysed by 3-oxoacyl-[acyl-carrier-protein] synthase I: QZH61_09925; 3-oxoacyl-[acyl-carrier-protein] synthase II: fabF.
18) 3-Oxododecanoyl-[acp] => (3R)-3-Hydroxydodecanoyl-[acyl-carrier protein]. (3R)-3-Hydroxydodecanoyl-[acyl-carrier protein] + NADP+ <=> 3-Oxododecanoyl-[acp] + NADPH + H+ (R04964, EC 1.1.1.100). Catalysed by 3-oxoacyl-[acyl-carrier protein] reductase: QZH61_02240, QZH61_08395, fabG.
19) (3R)-3-Hydroxydodecanoyl-[acyl-carrier protein] => trans-Dodec-2-enoyl-[acp]. (3R)-3-Hydroxydodecanoyl-[acyl-carrier protein] <=> trans-Dodec-2-enoyl-[acp] + H2O (R04965, EC 4.2.1.59). Catalysed by 3-hydroxyacyl-[acyl-carrier-protein] dehydratase: QZH61_09930; UDP-3-O-[3-hydroxymyristoyl] N-acetylglucosamine deacetylase / 3-hydroxyacyl-[acyl-carrier-protein] dehydratase: QZH61_08705.
20) trans-Dodec-2-enoyl-[acp] => Dodecanoyl-[acyl-carrier protein]. Dodecanoyl-[acyl-carrier protein] + NAD+ <=> trans-Dodec-2-enoyl-[acp] + NADH + H+ (R04724, EC 1.3.1.9). Catalysed by enoyl-[acyl-carrier protein] reductase I: QZH61_09765; enoyl-[acyl-carrier protein] reductase II: QZH61_09425. Alternatively: Dodecanoyl-[acyl-carrier protein] + NADP+ <=> trans-Dodec-2-enoyl-[acp] + NADPH + H+ (R04725, EC 1.3.1.10). Catalysed by enoyl-[acyl-carrier protein] reductase I: QZH61_09765.
21) Dodecanoyl-[acyl-carrier protein] + Malonyl-[acyl-carrier protein] => 3-Oxotetradecanoyl-[acp]. Dodecanoyl-[acyl-carrier protein] + Malonyl-[acyl-carrier protein] <=> 3-Oxotetradecanoyl-[acp] + CO2 + Acyl-carrier protein (R04726, EC 2.3.1.179, 2.3.1.41). Catalysed by 3-oxoacyl-[acyl-carrier-protein] synthase I: QZH61_09925; 3-oxoacyl-[acyl-carrier-protein] synthase II: fabF.
22) 3-Oxotetradecanoyl-[acp] => (3R)-3-Hydroxytetradecanoyl-[acyl-carrier protein]. (3R)-3-Hydroxytetradecanoyl-[acyl-carrier protein] + NADP+ <=> 3-Oxotetradecanoyl-[acp] + NADPH + H+ (R04566, EC 1.1.1.100). Catalysed by 3-oxoacyl-[acyl-carrier protein] reductase: QZH61_02240, QZH61_08395, fabG.
23) (3R)-3-Hydroxytetradecanoyl-[acyl-carrier protein] => trans-Tetradec-2-enoyl-[acp]. (3R)-3-Hydroxytetradecanoyl-[acyl-carrier protein] <=> trans-Tetradec-2-enoyl-[acp] + H2O (R04568, EC 4.2.1.59). Catalysed by 3-hydroxyacyl-[acyl-carrier-protein] dehydratase: QZH61_09930; UDP-3-O-[3-hydroxymyristoyl] N-acetylglucosamine deacetylase / 3-hydroxyacyl-[acyl-carrier-protein] dehydratase: QZH61_08705.
24) trans-Tetradec-2-enoyl-[acp] => Tetradecanoyl-[acp]. Tetradecanoyl-[acp] + NAD+ <=> trans-Tetradec-2-enoyl-[acp] + NADH + H+ (R04966, EC 1.3.1.9). Catalysed by enoyl-[acyl-carrier protein] reductase I: QZH61_09765; enoyl-[acyl-carrier protein] reductase II: QZH61_09425. Alternatively: Tetradecanoyl-[acp] + NADP+ <=> trans-Tetradec-2-enoyl-[acp] + NADPH + H+ (R04967, EC 1.3.1.10). Catalysed by enoyl-[acyl-carrier protein] reductase I: QZH61_09765.
25) Tetradecanoyl-[acp] + Malonyl-[acyl-carrier protein] => 3-Oxohexadecanoyl-[acp]. Tetradecanoyl-[acp] + Malonyl-[acyl-carrier protein] <=> 3-Oxohexadecanoyl-[acp] + CO2 + Acyl-carrier protein (R04968, EC 2.3.1.179, 2.3.1.41). Catalysed by 3-oxoacyl-[acyl-carrier-protein] synthase I: QZH61_09925; 3-oxoacyl-[acyl-carrier-protein] synthase II: fabF.
26) 3-Oxohexadecanoyl-[acp] => (3R)-3-Hydroxypalmitoyl-[acyl-carrier protein]. (3R)-3-Hydroxypalmitoyl-[acyl-carrier protein] + NADP+ <=> 3-Oxohexadecanoyl-[acp] + NADPH + H+ (R04543, EC 1.1.1.100). Catalysed by 3-oxoacyl-[acyl-carrier protein] reductase: QZH61_02240, QZH61_08395, fabG.
27) (3R)-3-Hydroxypalmitoyl-[acyl-carrier protein] => trans-Hexadec-2-enoyl-[acp]. (3R)-3-Hydroxypalmitoyl-[acyl-carrier protein] <=> trans-Hexadec-2-enoyl-[acp] + H2O (R04544, EC 4.2.1.59). Catalysed by 3-hydroxyacyl-[acyl-carrier-protein] dehydratase: QZH61_09930; UDP-3-O-[3-hydroxymyristoyl] N-acetylglucosamine deacetylase / 3-hydroxyacyl-[acyl-carrier-protein] dehydratase: QZH61_08705.
28) trans-Hexadec-2-enoyl-[acp] => Hexadecanoyl-[acp]. Hexadecanoyl-[acp] + NAD+ <=> trans-Hexadec-2-enoyl-[acp] + NADH + H+ (R04969, EC 1.3.1.9). Catalysed by enoyl-[acyl-carrier protein] reductase I: QZH61_09765; enoyl-[acyl-carrier protein] reductase II: QZH61_09425. Alternatively: Hexadecanoyl-[acp] + NADP+ <=> trans-Hexadec-2-enoyl-[acp] + NADPH + H+ (R04970, EC 1.3.1.10). Catalysed by enoyl-[acyl-carrier protein] reductase I: QZH61_09765.

Fatty acid biosynthesis, initiation (module M00082, complete in this genome):
1) Acetyl-CoA => Malonyl-CoA. ATP + Acetyl-CoA + HCO3- <=> ADP + Orthophosphate + Malonyl-CoA (R00742, EC 6.4.1.2). Catalysed by acetyl-CoA carboxylase, biotin carboxylase subunit: accC (QZH61_02115), accC (QZH61_14465); acetyl-CoA carboxylase carboxyl transferase subunit alpha: QZH61_06205; acetyl-CoA carboxylase carboxyl transferase subunit beta: accD (QZH61_00410); acetyl-CoA carboxylase biotin carboxyl carrier protein: accB (QZH61_14470).
2) Malonyl-CoA => Malonyl-[acyl-carrier protein]. Malonyl-CoA + Acyl-carrier protein <=> CoA + Malonyl-[acyl-carrier protein] (R01626, EC 2.3.1.39). Catalysed by [acyl-carrier-protein] S-malonyltransferase: fabD (QZH61_01520).
3) From the substrate of step 1: Acetyl-CoA => Acetyl-[acyl-carrier protein]. Reaction R01624. No gene is listed for this step.
4) Acetyl-[acyl-carrier protein] + Malonyl-[acyl-carrier protein] => Acetoacetyl-[acp]. Reaction R04355 (QZH61_09925, fabF), as in step 1 of module M00083.
- Alternative to steps 3-4: Acetyl-CoA + Malonyl-[acyl-carrier protein] => Acetoacetyl-[acp]. Acetyl-CoA + Malonyl-[acyl-carrier protein] <=> Acetoacetyl-[acp] + CoA + CO2 (R10707, EC 2.3.1.180). Catalysed by 3-oxoacyl-[acyl-carrier-protein] synthase III: QZH61_04395, QZH61_04820, QZH61_14475.

Further reactions:
- (S)-3-Hydroxyhexadecanoyl-CoA <=> 3-Oxopalmitoyl-CoA. (S)-3-Hydroxyhexadecanoyl-CoA + NAD+ <=> 3-Oxopalmitoyl-CoA + NADH + H+ (R04737, EC 1.1.1.35). Catalysed by 3-hydroxyacyl-CoA dehydrogenase: QZH61_08915.
- 3-Oxopalmitoyl-CoA <=> Tetradecanoyl-CoA + Acetyl-CoA. Tetradecanoyl-CoA + Acetyl-CoA <=> CoA + 3-Oxopalmitoyl-CoA (R03991, EC 2.3.1.16). Catalysed by acetyl-CoA acyltransferase: QZH61_08920.
- (S)-3-Hydroxytetradecanoyl-CoA <=> 3-Oxotetradecanoyl-CoA. (S)-3-Hydroxytetradecanoyl-CoA + NAD+ <=> 3-Oxotetradecanoyl-CoA + NADH (R04739, EC 1.1.1.35). Catalysed by 3-hydroxyacyl-CoA dehydrogenase: QZH61_08915.
- 3-Oxotetradecanoyl-CoA <=> Lauroyl-CoA + Acetyl-CoA. Lauroyl-CoA + Acetyl-CoA <=> CoA + 3-Oxotetradecanoyl-CoA (R03858, EC 2.3.1.16). Catalysed by acetyl-CoA acyltransferase: QZH61_08920.
- (S)-3-Hydroxydodecanoyl-CoA <=> 3-Oxododecanoyl-CoA. (S)-3-Hydroxydodecanoyl-CoA + NAD+ <=> 3-Oxododecanoyl-CoA + NADH + H+ (R04741, EC 1.1.1.35). Catalysed by 3-hydroxyacyl-CoA dehydrogenase: QZH61_08915.
- 3-Oxododecanoyl-CoA <=> Decanoyl-CoA + Acetyl-CoA. Decanoyl-CoA + Acetyl-CoA <=> CoA + 3-Oxododecanoyl-CoA (R04742, EC 2.3.1.16). Catalysed by acetyl-CoA acyltransferase: QZH61_08920.
- (S)-Hydroxydecanoyl-CoA <=> 3-Oxodecanoyl-CoA. (S)-Hydroxydecanoyl-CoA + NAD+ <=> 3-Oxodecanoyl-CoA + NADH + H+ (R04743, EC 1.1.1.35). Catalysed by 3-hydroxyacyl-CoA dehydrogenase: QZH61_08915.
- 3-Oxodecanoyl-CoA <=> Octanoyl-CoA + Acetyl-CoA. Octanoyl-CoA + Acetyl-CoA <=> CoA + 3-Oxodecanoyl-CoA (R03778, EC 2.3.1.16). Catalysed by acetyl-CoA acyltransferase: QZH61_08920.
- (S)-3-Hydroxyoctanoyl-CoA <=> 3-Oxooctanoyl-CoA. (S)-3-Hydroxyoctanoyl-CoA + NAD+ <=> 3-Oxooctanoyl-CoA + NADH + H+ (R04745, EC 1.1.1.35). Catalysed by 3-hydroxyacyl-CoA dehydrogenase: QZH61_08915.
- 3-Oxooctanoyl-CoA <=> Hexanoyl-CoA + Acetyl-CoA. Hexanoyl-CoA + Acetyl-CoA <=> CoA + 3-Oxooctanoyl-CoA (R04747, EC 2.3.1.16). Catalysed by acetyl-CoA acyltransferase: QZH61_08920.
- (S)-Hydroxyhexanoyl-CoA <=> 3-Oxohexanoyl-CoA. (S)-Hydroxyhexanoyl-CoA + NAD+ <=> 3-Oxohexanoyl-CoA + NADH + H+ (R04748, EC 1.1.1.35). Catalysed by 3-hydroxyacyl-CoA dehydrogenase: QZH61_08915.
- 3-Oxohexanoyl-CoA <=> Butanoyl-CoA + Acetyl-CoA. Acetyl-CoA + Butanoyl-CoA <=> CoA + 3-Oxohexanoyl-CoA (R01177, EC 2.3.1.16, 2.3.1.9). Catalysed by acetyl-CoA C-acetyltransferase: QZH61_07125; acetyl-CoA acyltransferase: QZH61_08920.
- (S)-3-Hydroxybutanoyl-CoA <=> Acetoacetyl-CoA. (S)-3-Hydroxybutanoyl-CoA + NAD+ <=> Acetoacetyl-CoA + NADH + H+ (R01975, EC 1.1.1.35). Catalysed by 3-hydroxyacyl-CoA dehydrogenase: QZH61_08915.
- Acetoacetyl-CoA <=> Acetyl-CoA. 2 Acetyl-CoA <=> CoA + Acetoacetyl-CoA (R00238, EC 2.3.1.16, 2.3.1.9). Catalysed by acetyl-CoA C-acetyltransferase: QZH61_07125; acetyl-CoA acyltransferase: QZH61_08920.
- Hexadecanoic acid => Palmitoyl-CoA. ATP + Hexadecanoic acid + CoA <=> AMP + Palmitoyl-CoA + Diphosphate (R01280, EC 6.2.1.3). Catalysed by long-chain-fatty-acid---CoA ligase: QZH61_06340, QZH61_10860, QZH61_11415, QZH61_12215.
- Hexadecanoyl-[acp] => 3-Oxostearoyl-[acp]. Hexadecanoyl-[acp] + Malonyl-[acyl-carrier protein] <=> 3-Oxostearoyl-[acp] + Acyl-carrier protein + CO2 (R07762, EC 2.3.1.179, 2.3.1.41). Catalysed by 3-oxoacyl-[acyl-carrier-protein] synthase I: QZH61_09925; 3-oxoacyl-[acyl-carrier-protein] synthase II: fabF.
- 3-Oxostearoyl-[acp] => (3R)-3-Hydroxyoctadecanoyl-[acyl-carrier protein]. 3-Oxostearoyl-[acp] + NADPH + H+ <=> (3R)-3-Hydroxyoctadecanoyl-[acyl-carrier protein] + NADP+ (R07763, EC 1.1.1.100). Catalysed by 3-oxoacyl-[acyl-carrier protein] reductase: QZH61_02240, QZH61_08395, fabG.
- (3R)-3-Hydroxyoctadecanoyl-[acyl-carrier protein] => (2E)-Octadecenoyl-[acp]. (3R)-3-Hydroxyoctadecanoyl-[acyl-carrier protein] <=> (2E)-Octadecenoyl-[acp] + H2O (R07764, EC 2.3.1.-, 4.2.1.-). Catalysed by 3-hydroxyacyl-[acyl-carrier-protein] dehydratase: QZH61_09930.
- (2E)-Octadecenoyl-[acp] => Octadecanoyl-[acyl-carrier protein]. (2E)-Octadecenoyl-[acp] + NADH + H+ <=> Octadecanoyl-[acyl-carrier protein] + NAD+ (R07765, EC 1.3.1.9). Catalysed by enoyl-[acyl-carrier protein] reductase I: QZH61_09765; enoyl-[acyl-carrier protein] reductase II: QZH61_09425.
- Links Octadecanoyl-[acyl-carrier protein] and Oleoyl-[acyl-carrier protein]. Octadecanoyl-[acyl-carrier protein] + 2 Reduced ferredoxin + Oxygen + 2 H+ <=> Oleoyl-[acyl-carrier protein] + 2 Oxidized ferredoxin + 2 H2O (R03370, EC 1.14.19.2). Catalysed by acyl-[acyl-carrier protein] desaturase: QZH61_13730.

Modules complete in this genome:
- beta-Oxidation, acyl-CoA synthesis (M00086)
- Fatty acid biosynthesis, initiation (M00082)
- Fatty acid biosynthesis, elongation (M00083)
